One subsystem of AGORA2 Streptococcus agalactiae FSL S3 102, a genome-scale metabolic model of Streptococcus agalactiae FSL S3 102, version 2.01: 4 reactions and 8 genes.

- Adenine + 5-Phospho-alpha-D-ribose 1-diphosphate → AMP + Diphosphate in the cytosol. Adenine Phosphoribosyltransferase (EC 2.4.2.7, 2.4.2.8), encoded by SAG0040_RS10720 or QOR44_RS06015 [WP_000365343.1].
- Guanine + 5-Phospho-alpha-D-ribose 1-diphosphate → GMP + Diphosphate in the cytosol. Guanine Phosphoribosyltransferase (EC 2.4.2.22, 2.4.2.7, 2.4.2.8), encoded by SAG0040_RS12470 or hpt [WP_000892188.1].
- Hypoxanthine + 5-Phospho-alpha-D-ribose 1-diphosphate → IMP + Diphosphate in the cytosol. Hypoxanthine Phosphoribosyltransferase (Hypoxanthine) (EC 2.4.2.8), encoded by hpt [WP_000892188.1] or SAG0040_RS12470.
- 5-Phospho-alpha-D-ribose 1-diphosphate + uracil → Diphosphate + UMP in the cytosol. uracil phosphoribosyltransferase (EC 2.4.2.9), encoded by SAG0040_RS13460 and (SAG0040_RS16900 or SAG0040_RS13460 or upp [WP_000514490.1] or WP_000155913.1).

Subsystem: Nucleotide salvage pathway